HepG2_ecModel_protConstrained (SysBioChalmers/EnzymeConstrained_humanModels): Steroid metabolism
Organism: an organism or community that the file does not name
3 reactions.
The model file names no subsystems; reactions are grouped by the subsystem or pathway that their identifiers have in BiGG, VMH, KEGG or MetaCyc, so a group may be only a fragment of its pathway.

1. HMR_1926
   cholesterol-STAR => cholesterol + STAR  (mitochondria)

2. Transferred to 1.3.1.30 And 1.3.1.22 (HMR_2002)
   5alpha-pregnane-3,20-dione + NADP+ => H+ + NADPH + progesterone  (cytosol)

3. (reversible) (HMR_2002_REV), EC 1.3.1.30
   H+ + NADPH + progesterone => 5alpha-pregnane-3,20-dione + NADP+  (cytosol)